AraGEM2010_copy (LucianaMartins26/DielModels): Pantothenate and CoA biosynthesis
Organism: Arabidopsis thaliana
12 reactions and 4 genes.
The model file names no subsystems; reactions are grouped by the subsystem or pathway that their identifiers have in BiGG, VMH, KEGG or MetaCyc, so a group may be only a fragment of its pathway.

reaction | equation | compartment | EC | gene rule | PMID
acetolactate synthase, chloroplast / acetohydroxy-acid synthase (ALS) | 2 Pyruvate_c → 2-Acetolactate + CO2_c | c_Day | - | CSR1 | -
ketol-acid reductoisomerase | 2-Acetolactate + H+_c + NADPH → 2,3-Dihydroxy-3-methylbutanoate + NADP+ | c_Day | - | AT3G58610 | -
dehydratase family | 2,3-Dihydroxy-3-methylbutanoate → 3-Methyl-2-oxobutanoic acid + H2O_c | c_Day | - | AT3G23940 | -
ketopantoate hydroxymethyltransferase family protein | 3-Methyl-2-oxobutanoic acid + 5,10-Methylenetetrahydrofolate + H2O_c → 2-Dehydropantoate + Tetrahydrofolate | c_Day | - | - | -
dephospho-CoA kinase family | ATP_c + Dephospho-CoA → ADP_c + CoA_c | c_Day | - | - | -
halotolerance protein (HAL3A) | (R)-4'-Phosphopantothenoyl-L-cysteine → CO2_c + Pantetheine 4'-phosphate | c_Day | - | HAL3A | -
acetolactate synthase, chloroplast / acetohydroxy-acid synthase (ALS) | 2 Pyruvate_c → 2-Acetolactate + CO2_c | c_Night | - | CSR1 | -
ketol-acid reductoisomerase | 2-Acetolactate + H+_c + NADPH → 2,3-Dihydroxy-3-methylbutanoate + NADP+ | c_Night | - | AT3G58610 | -
dehydratase family | 2,3-Dihydroxy-3-methylbutanoate → 3-Methyl-2-oxobutanoic acid + H2O_c | c_Night | - | AT3G23940 | -
ketopantoate hydroxymethyltransferase family protein | 3-Methyl-2-oxobutanoic acid + 5,10-Methylenetetrahydrofolate + H2O_c → 2-Dehydropantoate + Tetrahydrofolate | c_Night | - | - | -
dephospho-CoA kinase family | ATP_c + Dephospho-CoA → ADP_c + CoA_c | c_Night | - | - | -
halotolerance protein (HAL3A) | (R)-4'-Phosphopantothenoyl-L-cysteine → CO2_c + Pantetheine 4'-phosphate | c_Night | - | HAL3A | -